# Biosynthesis of cofactors - Actinoplanes sp. SE50/110 (part 1 of 2)
KEGG pathway ase01240
Organism: Actinoplanes sp. SE50/110 (Prokaryotes > Bacteria > Actinomycetota > Actinoplanes)
Projected from a reference pathway through KEGG orthologs, so not all of it need apply to this organism.
Class: Pathway map

Heme biosynthesis, plants and bacteria, glutamate => heme (module M00121, complete in this genome)
(1) L-Glutamate => L-Glutamyl-tRNA(Glu). tRNA(Glu) + L-Glutamate + ATP <=> L-Glutamyl-tRNA(Glu) + Diphosphate + AMP (R05578, EC 6.1.1.17). Catalysed by glutamyl-tRNA synthetase: gltX (ACPL_1530).
(2) L-Glutamyl-tRNA(Glu) => (S)-4-Amino-5-oxopentanoate. L-Glutamyl-tRNA(Glu) + NADPH + H+ <=> (S)-4-Amino-5-oxopentanoate + tRNA(Glu) + NADP+ (R04109, EC 1.2.1.70). Catalysed by glutamyl-tRNA reductase: hemA (ACPL_7863).
(3) (S)-4-Amino-5-oxopentanoate => 5-Aminolevulinate. 5-Aminolevulinate <=> (S)-4-Amino-5-oxopentanoate (R02272, EC 5.4.3.8). Catalysed by glutamate-1-semialdehyde 2,1-aminomutase: hemL (ACPL_2141), hemL (ACPL_2335), hemL (ACPL_404).
(4) 5-Aminolevulinate => Porphobilinogen. 2 5-Aminolevulinate <=> Porphobilinogen + 2 H2O (R00036, EC 4.2.1.24). Catalysed by porphobilinogen synthase: hemB (ACPL_7860).
(5) Porphobilinogen => Hydroxymethylbilane. 4 Porphobilinogen + H2O <=> Hydroxymethylbilane + 4 Ammonia (R00084, EC 2.5.1.61). Catalysed by hydroxymethylbilane synthase: hemC (ACPL_7862).
(6) Hydroxymethylbilane => Uroporphyrinogen III. Hydroxymethylbilane <=> Uroporphyrinogen III + H2O (R03165, EC 4.2.1.75). Catalysed by uroporphyrinogen-III synthase: ACPL_2567, ACPL_832; uroporphyrinogen III methyltransferase / synthase: hemD (ACPL_7861).
(7) Uroporphyrinogen III => Coproporphyrinogen III. Uroporphyrinogen III <=> Coproporphyrinogen III + 4 CO2 (R03197, EC 4.1.1.37). Catalysed by uroporphyrinogen decarboxylase: hemE (ACPL_7086).
(8) Coproporphyrinogen III => Protoporphyrinogen IX. Coproporphyrinogen III + 2 S-Adenosyl-L-methionine <=> Protoporphyrinogen IX + 2 CO2 + 2 L-Methionine + 2 5'-Deoxyadenosine (R06895, EC 1.3.98.3). Catalysed by oxygen-independent coproporphyrinogen III oxidase: ACPL_2394.
(9) Protoporphyrinogen IX => Protoporphyrin. Protoporphyrinogen IX + 3 Oxygen <=> Protoporphyrin + 3 Hydrogen peroxide (R03222, EC 1.3.3.4). Catalysed by protoporphyrinogen/coproporphyrinogen III oxidase: hemG (ACPL_7085).
(10) Protoporphyrin => Heme. Protoporphyrin + Fe2+ <=> Heme + 2 H+ (R00310, EC 4.98.1.1). Catalysed by protoporphyrin/coproporphyrin ferrochelatase: hemH (ACPL_1919).

Heme biosynthesis, bacteria, glutamyl-tRNA => coproporphyrin III => heme (module M00926, complete in this genome)
(1) L-Glutamyl-tRNA(Glu) => (S)-4-Amino-5-oxopentanoate. Reaction R04109 (hemA), as in step 2 of module M00121.
(2) (S)-4-Amino-5-oxopentanoate => 5-Aminolevulinate. Reaction R02272 (hemL), as in step 3 of module M00121.
(3) 5-Aminolevulinate => Porphobilinogen. Reaction R00036 (hemB), as in step 4 of module M00121.
(4) Porphobilinogen => Hydroxymethylbilane. Reaction R00084 (hemC), as in step 5 of module M00121.
(5) Hydroxymethylbilane => Uroporphyrinogen III. Reaction R03165 (ACPL_2567, ACPL_832, hemD), as in step 6 of module M00121.
(6) Uroporphyrinogen III => Coproporphyrinogen III. Reaction R03197 (hemE), as in step 7 of module M00121.
(7) Coproporphyrinogen III => Coproporphyrin III. Coproporphyrinogen III + 3 Oxygen <=> Coproporphyrin III + 3 Hydrogen peroxide (R04178, EC 1.3.3.15). Catalysed by protoporphyrinogen/coproporphyrinogen III oxidase: hemG.
(8) Coproporphyrin III => Fe-coproporphyrin III. Fe-coproporphyrin III + 2 H+ <=> Coproporphyrin III + Fe2+ (R11329, EC 4.99.1.9). Catalysed by protoporphyrin/coproporphyrin ferrochelatase: hemH.
(9) Fe-coproporphyrin III => Heme. Fe-coproporphyrin III + 2 Hydrogen peroxide <=> Heme + 2 CO2 + 4 H2O (R11522, EC 1.3.98.5). Catalysed by hydrogen peroxide-dependent heme synthase: ACPL_7084.

Siroheme biosynthesis, glutamyl-tRNA => siroheme (module M00846, complete in this genome)
(1) L-Glutamyl-tRNA(Glu) => (S)-4-Amino-5-oxopentanoate. Reaction R04109 (hemA), as in step 2 of module M00121.
(2) (S)-4-Amino-5-oxopentanoate => 5-Aminolevulinate. Reaction R02272 (hemL), as in step 3 of module M00121.
(3) 5-Aminolevulinate => Porphobilinogen. Reaction R00036 (hemB), as in step 4 of module M00121.
(4) Porphobilinogen => Hydroxymethylbilane. Reaction R00084 (hemC), as in step 5 of module M00121.
(5) Hydroxymethylbilane => Uroporphyrinogen III. Reaction R03165 (ACPL_2567, ACPL_832, hemD), as in step 6 of module M00121.
(6) Uroporphyrinogen III => Precorrin 2. 2 S-Adenosyl-L-methionine + Uroporphyrinogen III <=> 2 S-Adenosyl-L-homocysteine + Precorrin 2 (R03194, EC 2.1.1.107). Catalysed by uroporphyrin-III C-methyltransferase / precorrin-2 dehydrogenase / sirohydrochlorin ferrochelatase: cysG (ACPL_1306); uroporphyrinogen III methyltransferase / synthase: hemD.
(7) Precorrin 2 => Sirohydrochlorin. Precorrin 2 + NAD+ <=> Sirohydrochlorin + NADH + H+ (R03947, EC 1.3.1.76). Catalysed by uroporphyrin-III C-methyltransferase / precorrin-2 dehydrogenase / sirohydrochlorin ferrochelatase: cysG.
(8) Sirohydrochlorin => Siroheme. Siroheme + 2 H+ <=> Fe2+ + Sirohydrochlorin (R02864, EC 4.99.1.4). Catalysed by uroporphyrin-III C-methyltransferase / precorrin-2 dehydrogenase / sirohydrochlorin ferrochelatase: cysG.

Tetrahydrofolate biosynthesis, GTP => THF (module M00126, complete in this genome)
(1) GTP => Formamidopyrimidine nucleoside triphosphate. GTP + H2O <=> Formamidopyrimidine nucleoside triphosphate (R00428, EC 3.5.4.16). Catalysed by GTP cyclohydrolase IA: folE (ACPL_8089).
(2) Formamidopyrimidine nucleoside triphosphate => 2,5-Diaminopyrimidine nucleoside triphosphate. Formamidopyrimidine nucleoside triphosphate + H2O <=> 2,5-Diaminopyrimidine nucleoside triphosphate + Formate (R05046, EC 3.5.4.16). Catalysed by GTP cyclohydrolase IA: folE.
(3) 2,5-Diaminopyrimidine nucleoside triphosphate <=> 2,5-Diamino-6-(5'-triphosphoryl-3',4'-trihydroxy-2'-oxopentyl)-amino-4-oxopyrimidine (R05048, EC 3.5.4.16). Catalysed by GTP cyclohydrolase IA: folE.
(4) 2,5-Diamino-6-(5'-triphosphoryl-3',4'-trihydroxy-2'-oxopentyl)-amino-4-oxopyrimidine => 7,8-Dihydroneopterin 3'-triphosphate. 7,8-Dihydroneopterin 3'-triphosphate + H2O <=> 2,5-Diamino-6-(5'-triphosphoryl-3',4'-trihydroxy-2'-oxopentyl)-amino-4-oxopyrimidine (R04639, EC 3.5.4.16). Catalysed by GTP cyclohydrolase IA: folE.
(5) 7,8-Dihydroneopterin 3'-triphosphate => Dihydroneopterin phosphate. Reaction R04638. No gene is listed for this step.
(6) Dihydroneopterin phosphate => 7,8-Dihydroneopterin. Reaction R04621. No gene is listed for this step.
Alternative to steps 5-6: 7,8-Dihydroneopterin 3'-triphosphate => 7,8-Dihydroneopterin. 7,8-Dihydroneopterin 3'-triphosphate + 3 H2O <=> 7,8-Dihydroneopterin + 3 Orthophosphate (R04620, EC 3.1.3.1). Catalysed by alkaline phosphatase: phoA (ACPL_6867); alkaline phosphatase D: phoD (ACPL_2830), phoD (ACPL_6392).
(7) 7,8-Dihydroneopterin => 6-(Hydroxymethyl)-7,8-dihydropterin. 7,8-Dihydroneopterin <=> Glycolaldehyde + 6-(Hydroxymethyl)-7,8-dihydropterin (R03504, EC 4.1.2.25). Catalysed by 7,8-dihydroneopterin aldolase/epimerase/oxygenase: sulD (ACPL_8078).
(8) 6-(Hydroxymethyl)-7,8-dihydropterin => 6-Hydroxymethyl-7,8-dihydropterin diphosphate. ATP + 6-(Hydroxymethyl)-7,8-dihydropterin <=> AMP + 6-Hydroxymethyl-7,8-dihydropterin diphosphate (R03503, EC 2.7.6.3). Catalysed by 2-amino-4-hydroxy-6-hydroxymethyldihydropteridine diphosphokinase: folK (ACPL_8077).
(9) From the product of step 7: 6-(Hydroxymethyl)-7,8-dihydropterin => Dihydropteroate. 6-(Hydroxymethyl)-7,8-dihydropterin + 4-Aminobenzoate <=> Dihydropteroate + H2O (R03066, EC 2.5.1.15). Catalysed by dihydropteroate synthase: folP (ACPL_3037), folP (ACPL_8079).
(10) From the product of step 8: 6-Hydroxymethyl-7,8-dihydropterin diphosphate => Dihydropteroate. 6-Hydroxymethyl-7,8-dihydropterin diphosphate + 4-Aminobenzoate <=> Diphosphate + Dihydropteroate (R03067, EC 2.5.1.15). Catalysed by dihydropteroate synthase: folP.
(11) Dihydropteroate => Dihydrofolate. ATP + Dihydropteroate + L-Glutamate <=> ADP + Orthophosphate + Dihydrofolate (R02237, EC 6.3.2.12, 6.3.2.17). Catalysed by dihydrofolate synthase / folylpolyglutamate synthase: folC (ACPL_1361).
(12) Dihydrofolate <=> Tetrahydrofolate. Tetrahydrofolate + NAD+ <=> Dihydrofolate + NADH + H+ (R00936, EC 1.5.1.3). Catalysed by dihydrofolate reductase: folA (ACPL_7079). Alternatively: Tetrahydrofolate + NADP+ <=> Dihydrofolate + NADPH + H+ (R00939, EC 1.5.1.3). Catalysed by dihydrofolate reductase: folA.

NAD biosynthesis, aspartate => quinolinate => NAD (module M00115, complete in this genome)
(1) L-Aspartate => Iminoaspartate. L-Aspartate + Oxygen <=> Iminoaspartate + Hydrogen peroxide (R00481, EC 1.4.3.16). Catalysed by L-aspartate oxidase: nadB (ACPL_8061).
(2) Iminoaspartate => Quinolinate. Quinolinate + 2 H2O + Orthophosphate <=> Iminoaspartate + Glycerone phosphate (R04292, EC 2.5.1.72). Catalysed by quinolinate synthase: nadA (ACPL_1635).
(3) Quinolinate => Nicotinate D-ribonucleotide. Nicotinate D-ribonucleotide + Diphosphate + CO2 <=> Quinolinate + 5-Phospho-alpha-D-ribose 1-diphosphate (R03348, EC 2.4.2.19). Catalysed by nicotinate-nucleotide pyrophosphorylase (carboxylating): nadC (ACPL_8060).
(4) Nicotinate D-ribonucleotide => Deamino-NAD+. ATP + Nicotinate D-ribonucleotide <=> Diphosphate + Deamino-NAD+ (R03005, EC 2.7.7.18). Catalysed by nicotinate-nucleotide adenylyltransferase: nadD (ACPL_1383).
(5) Deamino-NAD+ => NAD+. ATP + Deamino-NAD+ + Ammonia <=> AMP + Diphosphate + NAD+ (R00189, EC 6.3.1.5). Catalysed by NAD+ synthase: nadE (ACPL_4598). Alternatively: ATP + Deamino-NAD+ + L-Glutamine + H2O <=> AMP + Diphosphate + NAD+ + L-Glutamate (R00257, EC 6.3.5.1). Catalysed by NAD+ synthase (glutamine-hydrolysing): nadE (ACPL_1563).

Menaquinone biosynthesis, futalosine pathway (module M00930, complete in this genome)
(1) Chorismate => 3-[(1-Carboxyvinyl)oxy]benzoate. Chorismate <=> 3-[(1-Carboxyvinyl)oxy]benzoate + H2O (R10666, EC 4.2.1.151). Catalysed by chorismate dehydratase: ACPL_435.
(2) 3-[(1-Carboxyvinyl)oxy]benzoate => 6-Amino-6-deoxyfutalosine. S-Adenosyl-L-methionine + 3-[(1-Carboxyvinyl)oxy]benzoate + H2O <=> 6-Amino-6-deoxyfutalosine + L-Methionine + HCO3- (R10667, EC 2.5.1.120). Catalysed by aminodeoxyfutalosine synthase: ACPL_421.
(3) 6-Amino-6-deoxyfutalosine => Futalosine. 6-Amino-6-deoxyfutalosine + H2O <=> Futalosine + Ammonia (R10695, EC 3.5.4.40). Catalysed by aminodeoxyfutalosine deaminase: add2 (ACPL_5523), add2 (ACPL_6558).
(4) Futalosine => Dehypoxanthine futalosine. Futalosine + H2O <=> Dehypoxanthine futalosine + Hypoxanthine (R08587, EC 3.2.2.26). Catalysed by futalosine hydrolase: ACPL_536.
(5) Dehypoxanthine futalosine => Cyclic dehypoxanthine futalosine. Dehypoxanthine futalosine + S-Adenosyl-L-methionine <=> Cyclic dehypoxanthine futalosine + 5'-Deoxyadenosine + L-Methionine (R08588, EC 1.21.98.1). Catalysed by cyclic dehypoxanthinyl futalosine synthase: ACPL_441.
(6) Cyclic dehypoxanthine futalosine => 1,4-Dihydroxy-6-naphthoate. Cyclic dehypoxanthine futalosine <=> 1,4-Dihydroxy-6-naphthoate + Glycerone (R08589, EC 4.1.99.29). Catalysed by 5,8-dihydroxy-2-naphthoate synthase: ACPL_530.

Pyrimidine ribonucleotide biosynthesis, UMP => UDP/UTP,CDP/CTP (module M00052, complete in this genome)
(1) UMP <=> UDP. ATP + UMP <=> ADP + UDP (R00158, EC 2.7.4.22). Catalysed by uridylate kinase: pyrH (ACPL_7259).
(2) UDP <=> UTP. ATP + UDP <=> ADP + UTP (R00156, EC 2.7.4.6). Catalysed by nucleoside-diphosphate kinase: ndk (ACPL_1365).
(3) UTP => CTP. ATP + UTP + Ammonia <=> ADP + Orthophosphate + CTP (R00571, EC 6.3.4.2). Catalysed by CTP synthase: pyrG (ACPL_6346). Alternatively: ATP + UTP + L-Glutamine + H2O <=> ADP + Orthophosphate + CTP + L-Glutamate (R00573, EC 6.3.4.2). Catalysed by CTP synthase: pyrG.
(4) CTP <=> CDP. ATP + CDP <=> ADP + CTP (R00570, EC 2.7.4.6). Catalysed by nucleoside-diphosphate kinase: ndk.

Pantothenate biosynthesis, valine/L-aspartate => pantothenate (module M00119, complete in this genome)
(1) L-Valine <=> 3-Methyl-2-oxobutanoic acid. L-Valine + 2-Oxoglutarate <=> 3-Methyl-2-oxobutanoic acid + L-Glutamate (R01214, EC 2.6.1.42). Catalysed by branched-chain amino acid aminotransferase: ilvE (ACPL_7365).
(2) 3-Methyl-2-oxobutanoic acid => 2-Dehydropantoate. 5,10-Methylenetetrahydrofolate + 3-Methyl-2-oxobutanoic acid + H2O <=> Tetrahydrofolate + 2-Dehydropantoate (R01226, EC 2.1.2.11). Catalysed by 3-methyl-2-oxobutanoate hydroxymethyltransferase: panB (ACPL_1562).
(3) 2-Dehydropantoate => (R)-Pantoate. (R)-Pantoate + NADP+ <=> 2-Dehydropantoate + NADPH + H+ (R02472, EC 1.1.1.169). Catalysed by 2-dehydropantoate 2-reductase: ACPL_3147, apbA (ACPL_6626).
(4) New starting compound: L-Aspartate => beta-Alanine. L-Aspartate <=> beta-Alanine + CO2 (R00489, EC 4.1.1.11). Catalysed by aspartate 1-decarboxylase: panD (ACPL_8063).
(5) (R)-Pantoate + beta-Alanine => Pantothenate. ATP + (R)-Pantoate + beta-Alanine <=> AMP + Diphosphate + Pantothenate (R02473, EC 6.3.2.1). Catalysed by pantoate--beta-alanine ligase: panC (ACPL_8064).

Coenzyme A biosynthesis, pantothenate => CoA (module M00120, complete in this genome)
(1) Pantothenate => D-4'-Phosphopantothenate. ATP + Pantothenate <=> ADP + D-4'-Phosphopantothenate (R03018, EC 2.7.1.33). Catalysed by type III pantothenate kinase: ACPL_8059.
(2) D-4'-Phosphopantothenate => (R)-4'-Phosphopantothenoyl-L-cysteine. CTP + D-4'-Phosphopantothenate + L-Cysteine <=> CMP + Diphosphate + (R)-4'-Phosphopantothenoyl-L-cysteine (R04231, EC 6.3.2.5). Catalysed by phosphopantothenoylcysteine decarboxylase / phosphopantothenate---cysteine ligase: dfp (ACPL_6467).
(3) (R)-4'-Phosphopantothenoyl-L-cysteine => Pantetheine 4'-phosphate. (R)-4'-Phosphopantothenoyl-L-cysteine <=> Pantetheine 4'-phosphate + CO2 (R03269, EC 4.1.1.36). Catalysed by phosphopantothenoylcysteine decarboxylase / phosphopantothenate---cysteine ligase: dfp.
(4) Pantetheine 4'-phosphate => Dephospho-CoA. ATP + Pantetheine 4'-phosphate <=> Diphosphate + Dephospho-CoA (R03035, EC 2.7.7.3). Catalysed by pantetheine-phosphate adenylyltransferase: coaD (ACPL_7323).
(5) Dephospho-CoA => CoA. ATP + Dephospho-CoA <=> ADP + CoA (R00130, EC 2.7.1.24). Catalysed by dephospho-CoA kinase: coaE (ACPL_1833).

Biotin biosynthesis, pimeloyl-ACP/CoA => biotin (module M00123, complete in this genome)
(1) Pimeloyl-[acyl-carrier protein] => 8-Amino-7-oxononanoate. Pimeloyl-[acyl-carrier protein] + L-Alanine <=> 8-Amino-7-oxononanoate + Acyl-carrier protein + CO2 (R10124, EC 2.3.1.47). Catalysed by 8-amino-7-oxononanoate synthase: bioF (ACPL_7042).
(2) New starting compound: Pimeloyl-CoA => 8-Amino-7-oxononanoate. Pimeloyl-CoA + L-Alanine <=> 8-Amino-7-oxononanoate + CoA + CO2 (R03210, EC 2.3.1.47). Catalysed by 8-amino-7-oxononanoate synthase: bioF.
(3) 8-Amino-7-oxononanoate => 7,8-Diaminononanoate. S-Adenosyl-L-methionine + 8-Amino-7-oxononanoate <=> S-Adenosyl-4-methylthio-2-oxobutanoate + 7,8-Diaminononanoate (R03231, EC 2.6.1.62). Catalysed by adenosylmethionine---8-amino-7-oxononanoate aminotransferase: bioA (ACPL_6472).
(4) 7,8-Diaminononanoate => Dethiobiotin. ATP + 7,8-Diaminononanoate + CO2 <=> ADP + Orthophosphate + Dethiobiotin (R03182, EC 6.3.3.3). Catalysed by dethiobiotin synthetase: bioD (ACPL_7041).
(5) Dethiobiotin => Biotin. Dethiobiotin + Sulfur donor + 2 S-Adenosyl-L-methionine + 2 e- + 2 H+ <=> Biotin + 2 L-Methionine + 2 5'-Deoxyadenosine (R01078, EC 2.8.1.6). Catalysed by biotin synthase: bioB (ACPL_7043).

Adenine ribonucleotide biosynthesis, IMP => ADP,ATP (module M00049, complete in this genome)
(1) IMP => N6-(1,2-Dicarboxyethyl)-AMP. GTP + IMP + L-Aspartate <=> GDP + Orthophosphate + N6-(1,2-Dicarboxyethyl)-AMP (R01135, EC 6.3.4.4). Catalysed by adenylosuccinate synthase: purA (ACPL_226), purA (ACPL_6714).
(2) N6-(1,2-Dicarboxyethyl)-AMP => AMP. N6-(1,2-Dicarboxyethyl)-AMP <=> Fumarate + AMP (R01083, EC 4.3.2.2). Catalysed by adenylosuccinate lyase: purB (ACPL_230).
(3) AMP => ADP. ATP + AMP <=> 2 ADP (R00127, EC 2.7.4.3). Catalysed by adenylate kinase: adk (ACPL_6377), adk (ACPL_803).
(4) ADP => ATP. ATP + NDP <=> ADP + Nucleoside triphosphate (R00331, EC 2.7.4.6). Catalysed by nucleoside-diphosphate kinase: ndk.

Lipoic acid biosynthesis, plants and bacteria, octanoyl-ACP => dihydrolipoyl-E2/H (module M00881, complete in this genome)
(1) Octanoyl-[acp] => [Lipoyl-carrier protein E2]-N6-octanoyl-L-lysine. Octanoyl-[acp] + Lipoyl-carrier protein E2 <=> [Lipoyl-carrier protein E2]-N6-octanoyl-L-lysine + Acyl-carrier protein (R12427, EC 2.3.1.181). Catalysed by lipoyl(octanoyl) transferase: lipB (ACPL_1613).
(2) [Lipoyl-carrier protein E2]-N6-octanoyl-L-lysine => Enzyme N6-(dihydrolipoyl)lysine. [Lipoyl-carrier protein E2]-N6-octanoyl-L-lysine + [Fe-S] cluster scaffold protein carrying a [4Fe-4S]2+ cluster + 2 S-Adenosyl-L-methionine + 2 Reduced [2Fe-2S] ferredoxin + 8 H+ <=> Enzyme N6-(dihydrolipoyl)lysine + [Fe-S] cluster scaffold protein + 2 Hydrogen sulfide + 4 Fe2+ + 2 L-Methionine + 2 5'-Deoxyadenosine + 2 Oxidized [2Fe-2S] ferredoxin (R12423, EC 2.8.1.8). Catalysed by lipoyl synthase: ACPL_1610.
(3) From the substrate of step 1: Octanoyl-[acp] => [Glycine cleavage system H]-N6-octanoyl-L-lysine. Octanoyl-[acp] + Glycine cleavage system H <=> [Glycine cleavage system H]-N6-octanoyl-L-lysine + Acyl-carrier protein (R12428, EC 2.3.1.181). Catalysed by lipoyl(octanoyl) transferase: lipB.
(4) [Glycine cleavage system H]-N6-octanoyl-L-lysine => Dihydrolipoylprotein. [Glycine cleavage system H]-N6-octanoyl-L-lysine + [Fe-S] cluster scaffold protein carrying a [4Fe-4S]2+ cluster + 2 S-Adenosyl-L-methionine + 2 Reduced [2Fe-2S] ferredoxin + 8 H+ <=> Dihydrolipoylprotein + [Fe-S] cluster scaffold protein + 2 Hydrogen sulfide + 4 Fe2+ + 2 L-Methionine + 2 5'-Deoxyadenosine + 2 Oxidized [2Fe-2S] ferredoxin (R12424, EC 2.8.1.8). Catalysed by lipoyl synthase: ACPL_1610.

Cobalamin biosynthesis, aerobic, uroporphyrinogen III => precorrin 2 => cobyrinate a,c-diamide (module M00925, partly present)
(1) Uroporphyrinogen III => Precorrin 2. Reaction R03194 (cysG, hemD), as in step 6 of module M00846.
(2) Precorrin 2 => Precorrin 3A. S-Adenosyl-L-methionine + Precorrin 2 <=> S-Adenosyl-L-homocysteine + Precorrin 3A + H+ (R03948, EC 2.1.1.130). Catalysed by precorrin-2 C20-methyltransferase / precorrin-3B C17-methyltransferase: cobI (ACPL_6901).
(3) Precorrin 3A => Precorrin 3B. Precorrin 3A + Oxygen + NADH + H+ <=> Precorrin 3B + NAD+ + H2O (R05217, EC 1.14.13.83). Catalysed by precorrin-3B synthase: cobG (ACPL_6899).
(4) Precorrin 3B => Precorrin 4. S-Adenosyl-L-methionine + Precorrin 3B <=> S-Adenosyl-L-homocysteine + Precorrin 4 (R05180, EC 2.1.1.131). Catalysed by precorrin-2 C20-methyltransferase / precorrin-3B C17-methyltransferase: cobI.
(5) Precorrin 4 => Precorrin 5. S-Adenosyl-L-methionine + Precorrin 4 <=> S-Adenosyl-L-homocysteine + Precorrin 5 (R05181, EC 2.1.1.133). Catalysed by precorrin-4/cobalt-precorrin-4 C11-methyltransferase: cobM (ACPL_6994).
(6) Precorrin 5 => Precorrin 6X. Precorrin 6X + Acetate + S-Adenosyl-L-homocysteine <=> Precorrin 5 + S-Adenosyl-L-methionine + H2O (R05219, EC 2.1.1.152). Catalysed by precorrin-6A synthase: cobF (ACPL_6895).
(7) Precorrin 6X => Precorrin 6Y. Precorrin 6Y + NADP+ <=> Precorrin 6X + NADPH + H+ (R05150, EC 1.3.1.54). Catalysed by precorrin-6A/cobalt-precorrin-6A reductase: cobK (ACPL_6995).
(8) Precorrin 6Y => Precorrin 8X. 2 S-Adenosyl-L-methionine + Precorrin 6Y <=> 2 S-Adenosyl-L-homocysteine + Precorrin 8X + CO2 (R05149, EC 2.1.1.132). Catalysed by precorrin-6B C5,15-methyltransferase / cobalt-precorrin-6B C5,C15-methyltransferase: cobL (ACPL_6993).
(9) Precorrin 8X <=> Hydrogenobyrinate (R05177, EC 5.4.99.61). Catalysed by precorrin-8X/cobalt-precorrin-8 methylmutase: cobH (ACPL_6900).
(10) Hydrogenobyrinate => Hydrogenobyrinate a,c diamide. Hydrogenobyrinate + 2 L-Glutamine + 2 ATP + 2 H2O <=> Hydrogenobyrinate a,c diamide + 2 Orthophosphate + 2 L-Glutamate + 2 ADP (R05224, EC 6.3.5.9). Catalysed by cobyrinic acid a,c-diamide synthase: cobB (ACPL_1301), cobB (ACPL_5302).
(11) Hydrogenobyrinate a,c diamide => Cob(II)yrinate a,c diamide. Hydrogenobyrinate a,c diamide + Cobalt ion + ATP + H2O <=> Cob(II)yrinate a,c diamide + Orthophosphate + ADP + H+ (R05227, EC 6.6.1.2). Catalysed by cobaltochelatase CobN: cobN (ACPL_6898).

Riboflavin biosynthesis, plants and bacteria, GTP => riboflavin/FMN/FAD (module M00125, partly present)
(1) GTP => 2,5-Diamino-6-(5-phospho-D-ribosylamino)pyrimidin-4(3H)-one. GTP + 4 H2O <=> Formate + 2,5-Diamino-6-(5-phospho-D-ribosylamino)pyrimidin-4(3H)-one + 2 Orthophosphate (R00425, EC 3.5.4.25). Catalysed by GTP cyclohydrolase II: ribA (ACPL_3070), ribA (ACPL_676); 3,4-dihydroxy 2-butanone 4-phosphate synthase / GTP cyclohydrolase II: ribA (ACPL_6454).
(2) 2,5-Diamino-6-(5-phospho-D-ribosylamino)pyrimidin-4(3H)-one => 5-Amino-6-(5'-phosphoribosylamino)uracil. 2,5-Diamino-6-(5-phospho-D-ribosylamino)pyrimidin-4(3H)-one + H2O <=> 5-Amino-6-(5'-phosphoribosylamino)uracil + Ammonia (R03459, EC 3.5.4.26). Catalysed by diaminohydroxyphosphoribosylaminopyrimidine deaminase / 5-amino-6-(5-phosphoribosylamino)uracil reductase: ribG (ACPL_6456).
(3) 5-Amino-6-(5'-phosphoribosylamino)uracil => 5-Amino-6-(5'-phospho-D-ribitylamino)uracil. 5-Amino-6-(5'-phospho-D-ribitylamino)uracil + NADP+ <=> 5-Amino-6-(5'-phosphoribosylamino)uracil + NADPH + H+ (R03458, EC 1.1.1.193). Catalysed by diaminohydroxyphosphoribosylaminopyrimidine deaminase / 5-amino-6-(5-phosphoribosylamino)uracil reductase: ribG.
(4) 5-Amino-6-(5'-phospho-D-ribitylamino)uracil => 5-Amino-6-(1-D-ribitylamino)uracil. Reaction R07280. No gene is listed for this step.
(5) New starting compound: D-Ribulose 5-phosphate => L-3,4-Dihydroxybutan-2-one 4-phosphate. D-Ribulose 5-phosphate <=> L-3,4-Dihydroxybutan-2-one 4-phosphate + Formate (R07281, EC 4.1.99.12). Catalysed by 3,4-dihydroxy 2-butanone 4-phosphate synthase / GTP cyclohydrolase II: ribA.
(6) 5-Amino-6-(1-D-ribitylamino)uracil + L-3,4-Dihydroxybutan-2-one 4-phosphate => 6,7-Dimethyl-8-(D-ribityl)lumazine. 5-Amino-6-(1-D-ribitylamino)uracil + L-3,4-Dihydroxybutan-2-one 4-phosphate <=> 6,7-Dimethyl-8-(D-ribityl)lumazine + 2 H2O + Orthophosphate (R04457, EC 2.5.1.78). Catalysed by 6,7-dimethyl-8-ribityllumazine synthase: ribH (ACPL_6453).
(7) 6,7-Dimethyl-8-(D-ribityl)lumazine => Riboflavin. 2 6,7-Dimethyl-8-(D-ribityl)lumazine <=> Riboflavin + 5-Amino-6-(1-D-ribitylamino)uracil (R00066, EC 2.5.1.9). Catalysed by riboflavin synthase: ribC (ACPL_6455).
(8) Riboflavin => FMN. ATP + Riboflavin <=> ADP + FMN (R00549, EC 2.7.1.26). Catalysed by riboflavin kinase / FMN adenylyltransferase: ribF (ACPL_7206).
(9) FMN => FAD. ATP + FMN <=> Diphosphate + FAD (R00161, EC 2.7.7.2). Catalysed by riboflavin kinase / FMN adenylyltransferase: ribF.

Cobalamin biosynthesis, cobyrinate a,c-diamide => cobalamin (module M00122, partly present)
(1) Cob(II)yrinate a,c diamide => Adenosyl cobyrinate a,c diamide. 2 ATP + 2 Cob(II)yrinate a,c diamide + [Reduced NADPH---hemoprotein reductase] <=> 2 Triphosphate + 2 Adenosyl cobyrinate a,c diamide + [Oxidized NADPH---hemoprotein reductase] (R12184, EC 2.5.1.17). Catalysed by cob(I)alamin adenosyltransferase: ACPL_7439; cob(I)alamin adenosyltransferase: btuR (ACPL_5303).
(2) Adenosyl cobyrinate a,c diamide => Adenosyl cobyrinate hexaamide. Adenosyl cobyrinate a,c diamide + 4 L-Glutamine + 4 ATP + 4 H2O <=> Adenosyl cobyrinate hexaamide + 4 L-Glutamate + 4 Orthophosphate + 4 ADP (R05225, EC 6.3.5.10). Catalysed by adenosylcobyric acid synthase: cobQ (ACPL_1293).
(3) Adenosyl cobyrinate hexaamide => Adenosyl cobinamide. ATP + Adenosyl cobyrinate hexaamide + (R)-1-Aminopropan-2-ol <=> ADP + Orthophosphate + Adenosyl cobinamide (R07302, EC 6.3.1.10). Catalysed by adenosylcobinamide-phosphate synthase: cobD (ACPL_1292).
(4) Adenosyl cobinamide => Adenosyl cobinamide phosphate. Reaction R05221 or R06558. No gene is listed for this step.
Alternative to steps 3-4: Adenosyl cobyrinate hexaamide => Adenosyl cobinamide phosphate. Adenosyl cobyrinate hexaamide + D-1-Aminopropan-2-ol O-phosphate + ATP <=> Adenosyl cobinamide phosphate + ADP + Orthophosphate (R06529, EC 6.3.1.10). Catalysed by adenosylcobinamide-phosphate synthase: cobD.
(5) Adenosyl cobinamide phosphate => Adenosine-GDP-cobinamide. Reaction R05222. No gene is listed for this step.
(6) New starting compound: Dimethylbenzimidazole => N1-(5-Phospho-alpha-D-ribosyl)-5,6-dimethylbenzimidazole. Nicotinate D-ribonucleotide + Dimethylbenzimidazole <=> Nicotinate + N1-(5-Phospho-alpha-D-ribosyl)-5,6-dimethylbenzimidazole + H+ (R04148, EC 2.4.2.21). Catalysed by nicotinate-nucleotide--dimethylbenzimidazole phosphoribosyltransferase: ACPL_1305, cobU (ACPL_1623).
